De Novo Triacylglycerol Biosynthesis TG(22:0/18:0/13:0) (PW160168)

Organism: Bos taurus
Category: Metabolic
Propagated by homology from PW027471

Reactions among these elements:
1. Dihydroxyacetone phosphate + NADH => Glycerol 3-phosphate + NAD; enzyme: Glycerol-3-phosphate dehydrogenase [NAD(+)], cytoplasmic (GPD1)
2. Docosanoyl-CoA + Glycerol 3-phosphate => Coenzyme A + LysoPA(22:0/0:0); enzyme: Glycerol-3-phosphate acyltransferase (GNPAT)
3. LysoPA(22:0/0:0) + Stearoyl-CoA => Coenzyme A + PA(22:0/18:0); enzyme: 1-Acyl-sn-glycerol-3-phosphate acyltransferase (AGPAT1)
4. PA(22:0/18:0) + Water => DG(22:0/18:0/0:0) + Phosphate; enzyme: Phosphatidate phosphatase
5. DG(22:0/18:0/0:0) + Tridecanoyl-CoA => TG(22:0/18:0/13:0) + Coenzyme A; enzyme: Diacylglycerol O-acyltransferase

Proteins:
Glycerol-3-phosphate dehydrogenase [NAD(+)], cytoplasmic (GPD1, Q5EA88)

Metabolites:
Coenzyme A; DG(22:0/18:0/0:0); Dihydroxyacetone phosphate; Docosanoyl-CoA; Glycerol 3-phosphate; Hydrogen Ion; LysoPA(22:0/0:0); NAD; NADH; PA(22:0/18:0); Phosphate; Stearoyl-CoA; TG(22:0/18:0/13:0); Tridecanoyl-CoA; Water

Summary:
A triglyceride (TG, triacylglycerol, TAG, or triacylglyceride) is an ester derived from glycerol and three fatty acids. Triglycerides are the main constituents of body fat in humans and other animals, as well as vegetable fat. They are also present in the blood to enable the bidirectional transference of adipose fat and blood glucose from the liver, and are a major component of human skin oils. (Wikipedia) De novo biosynthesis of triglycerides is also known as the phosphatidic acid pathway, and it is mainly associated with the liver and adipose tissue. All membrane-localized enzymes are coloured dark green in the image. First, dihydroxyacetone phosphate (or glycerone phosphate) from glycolysis is used by the cytosolic enzyme glycerol-3-phosphate dehydrogenase [NAD(+)] to synthesize sn-glycerol 3-phosphate. Second, the mitochondrial outer membrane enzyme glycerol-3-phosphate acyltransferase esterifies an acyl-group to the sn-1 position of sn-glycerol 3-phosphate to form 1-acyl-sn-glycerol 3-phosphate (lysophosphatidic acid or LPA). The next three steps are localized to the endoplasmic reticulum membrane. The enzyme 1-acyl-sn-glycerol-3-phosphate acyltransferase converts LPA into phosphatidic acid (1,2-diacyl-sn-glycerol 3-phosphate) by esterifying an acyl-group to the sn-2 position of the glycerol backbone. Next, magnesium-dependent phosphatidate phosphatase catalyzes the conversion of phosphatidic acid into diacylglycerol. Last, the enzyme diacylglycerol O-acyltransferase synthesizes triacylglycerol from diacylglycerol and a fatty acyl-CoA.